GCF_001423985 (apachecolab/GEM-Generation-Pipeline): Methylglyoxal Metabolism
Organism: an organism or community that the file does not name
5 reactions and 9 genes.
The model file names no subsystems; reactions are grouped by the subsystem or pathway that their identifiers have in BiGG, VMH, KEGG or MetaCyc, so a group may be only a fragment of its pathway.

reaction | equation | compartment | EC | gene rule | PMID
MGSA: Methylglyoxal synthase | Dihydroxyacetone phosphate -> Methylglyoxal + Phosphate | cytosol | 4.2.3.3 | WP_056068421.1 (can also be spontaneous) | -
ALR2: Aldose reductase (methylglyoxal) | H+ + Methylglyoxal + NADPH -> Acetol cytosol + NADP+ | cytosol | 1.1.1.- | WP_056065362.1 or WP_056065631.1 or WP_056065996.1 or WP_056068898.1 or WP_056071551.1 | -
GLYOX3: Glyoxalase III | H2O + Methylglyoxal -> H+ + D-Lactate | cytosol | 4.2.1.130 | WP_082482139.1 | -
LGTHL: Lactoylglutathione lyase | Reduced glutathione + Methylglyoxal -> (R)-S-Lactoylglutathione | cytosol | 4.4.1.5 | WP_056071408.1 | -
GLYOX: Hydroxyacylglutathione hydrolase | H2O + (R)-S-Lactoylglutathione -> Reduced glutathione + H+ + D-Lactate | cytosol | 3.1.2.6 | WP_056071169.1 | -

Genes: WP_056065362.1, WP_056065631.1, WP_056065996.1, WP_056068898.1, WP_056071551.1, WP_056071169.1, WP_082482139.1, WP_056071408.1, WP_056068421.1